A KEGG organism pathway
Organism: Trichogramma pretiosum (Eukaryotes > Animals > Insects > Hymenoptera)
Derived from the reference map by orthology, which does not show that the pathway is active here.

[Reactions]
Sulfate => Adenylyl sulfate. ATP + Sulfate <=> Diphosphate + Adenylyl sulfate (R00529, EC 2.7.7.4). Catalysed by 3'-phosphoadenosine 5'-phosphosulfate synthase: 106651894.
Adenylyl sulfate => 3'-Phosphoadenylyl sulfate. ATP + Adenylyl sulfate <=> ADP + 3'-Phosphoadenylyl sulfate (R00509, EC 2.7.1.25). Catalysed by 3'-phosphoadenosine 5'-phosphosulfate synthase: 106651894.

Name of this pathway: Sulfur cycle - Trichogramma pretiosum
KEGG pathway tpre01320
Class: Pathway map
